A KEGG organism pathway
Organism: Mycoplasma mycoides subsp. mycoides SC PG1 (Prokaryotes > Bacteria > Mycoplasmatota > Mycoplasma)
Derived from the reference map by orthology, which does not show that the pathway is active here.

## Reaction sequence 1
(1) alpha-D-Glucose => alpha-D-Glucose 6-phosphate. ATP + alpha-D-Glucose <=> ADP + alpha-D-Glucose 6-phosphate (R01786, EC 2.7.1.2). Catalysed by glucokinase: glk (MSC_0863), glk (MSC_0875).
(2) alpha-D-Glucose 6-phosphate => D-Glucose 1-phosphate. D-Glucose 1-phosphate <=> alpha-D-Glucose 6-phosphate (R00959, EC 5.4.2.2). Catalysed by phosphoglucomutase: manB (MSC_0829).
(3) D-Glucose 1-phosphate => UDP-glucose. UTP + D-Glucose 1-phosphate <=> Diphosphate + UDP-glucose (R00289, EC 2.7.7.9). Catalysed by UTP--glucose-1-phosphate uridylyltransferase: galU (MSC_0110), galU (MSC_0990).

## Reaction sequence 2
(1) UDP-glucose <=> UDP-alpha-D-galactose (R00291, EC 5.1.3.2). Catalysed by UDP-glucose 4-epimerase: galE (MSC_0971), galE (MSC_0978), galE (MSC_0985).
(2) UDP-alpha-D-galactose <=> UDP-alpha-D-galactofuranose (R00505, EC 5.4.99.9). Catalysed by UDP-galactopyranose mutase: glf (MSC_0970), glf (MSC_0977), glf (MSC_0984).

## Further reactions
- D-Fructose 6-phosphate <=> D-Mannose 6-phosphate. D-Mannose 6-phosphate <=> D-Fructose 6-phosphate (R00772, EC 5.3.1.8). Catalysed by mannose-6-phosphate isomerase: pmi (MSC_0495).
- alpha-D-Glucose 6-phosphate <=> D-Fructose 6-phosphate (R13199, EC 5.3.1.9). Catalysed by glucose-6-phosphate isomerase: pgi (MSC_0505).
- UDP-L-arabinose <=> UDP-L-arabinofuranose (R09009, EC 5.4.99.9). Catalysed by UDP-galactopyranose mutase: glf.

This pathway is Biosynthesis of nucleotide sugars - Mycoplasma mycoides subsp. mycoides SC PG1.
KEGG pathway mmy01250
Class: Pathway map

## Modules complete in this genome
- UDP-Glc biosynthesis, Glc => UDP-Glc (M00549)
- UDP-Galf biosynthesis, UDP-Glc => UDP-Galf (M01004)
